2702.98 (emmamglass/bacterialvaginosis_interactions): Glycine, serine and threonine metabolism
Organism: Gardnerella vaginalis
11 reactions and 12 genes.
The model file names no subsystems; reactions are grouped by the subsystem or pathway that their identifiers have in BiGG, VMH, KEGG or MetaCyc, so a group may be only a fragment of its pathway.
Gene identifiers with a prefix, such as gvg:HMPREF0421_20316, appear to be sequence matches in KEGG and can belong to other species.

- L-Homoserine + ATP → O-Phospho-L-homoserine + ADP + H+ in the cytosol. ATP:L-homoserine O-phosphotransferase (EC 2.7.1.39), encoded by gvg:HMPREF0421_20316 or gvh:HMPREF9231_1047.
- H2O + O-Phospho-L-homoserine → L-Threonine + Phosphate in the cytosol. O-Phospho-L-homoserine phospho-lyase (adding water) (EC 4.2.3.1, 4.2.99.2), encoded by gvh:HMPREF9231_0704.
- NAD + L-Homoserine ⇌ NADH + H+ + L-Aspartate4-semialdehyde in the cytosol. Homoserine Dehydrogenase (EC 1.1.1.3), encoded by gvh:HMPREF9231_1241.
- NADPH + 4-Phospho-L-aspartate + H+ ⇌ NADP + L-Aspartate4-semialdehyde + Phosphate in the cytosol. Aspartate-Semialdehyde Dehydrogenase (EC 1.2.1.11), encoded by gvg:HMPREF0421_20040 or kci:CKCE_0405.
- L-Glutamate + L-Aspartate4-semialdehyde ⇌ L-2,4-Diaminobutyrate + 2-Oxoglutarate in the cytosol. L-2,4-diaminobutyrate:2-oxoglutarate 4-aminotransferase (EC 2.6.1.-, 2.6.1.76), encoded by bps:BPSS1635.
- NADP + L-Homoserine ⇌ NADPH + H+ + L-Aspartate4-semialdehyde in the cytosol. Homoserine Dehydrogenase (EC 1.1.1.3), encoded by gvh:HMPREF9231_1241.
- ATP + L-Aspartate ⇌ ADP + 4-Phospho-L-aspartate in the cytosol. Aspartate Kinase (EC 2.7.2.4), encoded by gvg:HMPREF0421_20042 or blo:BL0493.
- Creatine + H2O → Urea + Sarcosine in the cytosol. Creatine amidinohydrolase (EC 3.5.3.3), encoded by bph:Bphy_6284.
- phosphoserine + H2O → Phosphate + L-Serine in the cytosol. L-O-Phosphoserine phosphohydrolase (EC 3.1.3.3), encoded by gvg:HMPREF0421_20795.
- L-Serine → NH3 + Pyruvate in the cytosol. L-Serine Ammonia-Lyase (EC 4.2.1.13, 4.3.1.17, 4.3.1.19), encoded by gvg:HMPREF0421_20456.
- L-Serine + Indoleglycerol phosphate ⇌ H2O + L-Tryptophan + Glyceraldehyde3-phosphate in the cytosol. L-Serine Hydro-Lyase [Adding 1-C-(Indol-3-Yl)Glycerol 3-Phosphate; L-Tryptophan And Glyceraldehyde-3-Phosphate-Forming] (EC 4.2.1.20), no gene assigned.